One subsystem of target_model_Cluster15_nrps (kaist-sbml/gem), a genome-scale metabolic model of an organism or community that the file does not name: 158 reactions and 270 genes (part 2 of 2).

- H+ [extracellular] + Indole [extracellular] <-> Indole [cytoplasm] + H+ [cytoplasm]. Indole transport via proton symport, reversible, no gene assigned.
- myo-Inositol [extracellular] + Sodium [extracellular] -> Sodium [cytoplasm] + myo-Inositol [cytoplasm]. Na+/myo-inositol symporter, encoded by XNR_RS10315.
- H+ [extracellular] + Inosine [extracellular] <-> Inosine [cytoplasm] + H+ [cytoplasm]. inosine transport in via proton symport, reversible, no gene assigned.
- H+ [extracellular] + L-alanine-D-glutamate [extracellular] -> H+ [cytoplasm] + L-alanine-D-glutamate [cytoplasm]. L-alanyl-D-glutamate transport in via proton symport, encoded by XNR_RS09740 or XNR_RS18095.
- ATP [cytoplasm] + Lactose [extracellular] + H2O [cytoplasm] -> H+ [cytoplasm] + Lactose [cytoplasm] + Phosphate [cytoplasm] + ADP [cytoplasm]. Lactose transport via ABC system, encoded by SCO7408 and XNR_RS19270 and XNR_RS20645 and XNR_RS03830 and XNR_RS09795.
- ATP [cytoplasm] + L-Leucine [extracellular] + H2O [cytoplasm] -> H+ [cytoplasm] + L-Leucine [cytoplasm] + Phosphate [cytoplasm] + ADP [cytoplasm]. L-leucine transport via ABC system, encoded by (SCO0706 and SCO0707 and SCO0708 and XNR_RS08335 and XNR_RS29120 and XNR_RS24130 and XNR_RS04785 and XNR_RS19685 and XNR_RS24125 and XNR_RS29115 and XNR_RS24125 and XNR_RS04790) or (XNR_RS24145 and XNR_RS24140 and XNR_RS24135 and XNR_RS05360 and XNR_RS08335 and XNR_RS26215 and XNR_RS24130 and XNR_RS04785 and XNR_RS07650 and XNR_RS03815 and XNR_RS11220 and XNR_RS02475 and XNR_RS24125 and XNR_RS08600 and XNR_RS24130 and XNR_RS29115 and XNR_RS24125 and XNR_RS04790) or (XNR_RS29120 and XNR_RS26215 and XNR_RS24130 and XNR_RS04785 and XNR_RS03815 and XNR_RS02475 and XNR_RS24125 and XNR_RS29115 and XNR_RS24125 and XNR_RS04790 and SCO7183 and SCO7184 and SCO7185).
- Lipoate [extracellular] + H+ [extracellular] -> H+ [cytoplasm] + Lipoate [cytoplasm]. Lipoate transport via proton symport, no gene assigned.
- H+ [extracellular] + L-Lactate [extracellular] <-> L-Lactate [cytoplasm] + H+ [cytoplasm]. L-lactate reversible transport via proton symport, encoded by XNR_RS04125 or XNR_RS09495.
- H+ [extracellular] + L-Lyxose [extracellular] -> L-Lyxose [cytoplasm] + H+ [cytoplasm]. L-Lyxose transport via proton symport, no gene assigned.
- ATP [cytoplasm] + H2O [cytoplasm] + Maltose [extracellular] -> H+ [cytoplasm] + Phosphate [cytoplasm] + ADP [cytoplasm] + Maltose [cytoplasm]. maltose transport via ABC system (EC 3.6.3.19), encoded by XNR_RS19270 and XNR_RS27815 and XNR_RS23010 and XNR_RS07800 and XNR_RS03830 and XNR_RS27810 and XNR_RS23005 and XNR_RS19280 and XNR_RS23000 and XNR_RS05360 and XNR_RS17050 and XNR_RS28810 and XNR_RS12665 and XNR_RS19240 and XNR_RS07650 and XNR_RS08395 and XNR_RS08950 and XNR_RS01170 and XNR_RS05920 and XNR_RS25830 and XNR_RS09220 and XNR_RS03540 and XNR_RS05840 and XNR_RS09900 and XNR_RS00805 and XNR_RS19965 and XNR_RS08420 and XNR_RS15355 and XNR_RS08600.
- ATP [cytoplasm] + Maltohexaose [extracellular] + H2O [cytoplasm] -> H+ [cytoplasm] + Maltohexaose [cytoplasm] + ADP [cytoplasm] + Phosphate [cytoplasm]. maltohexaose transport via ABC system, encoded by XNR_RS19270 and XNR_RS27815 and XNR_RS23010 and XNR_RS07800 and XNR_RS03830 and XNR_RS27810 and XNR_RS23005 and XNR_RS19280 and XNR_RS23000 and XNR_RS05360 and XNR_RS17050 and XNR_RS28810 and XNR_RS12665 and XNR_RS19240 and XNR_RS07650 and XNR_RS08395 and XNR_RS08950 and XNR_RS01170 and XNR_RS05920 and XNR_RS25830 and XNR_RS09220 and XNR_RS03540 and XNR_RS05840 and XNR_RS09900 and XNR_RS00805 and XNR_RS19965 and XNR_RS08420 and XNR_RS15355 and XNR_RS08600.
- ATP [cytoplasm] + Maltopentaose [extracellular] + H2O [cytoplasm] -> Maltopentaose [cytoplasm] + H+ [cytoplasm] + Phosphate [cytoplasm] + ADP [cytoplasm]. maltopentaose transport via ABC system, encoded by XNR_RS19270 and XNR_RS27815 and XNR_RS23010 and XNR_RS07800 and XNR_RS03830 and XNR_RS27810 and XNR_RS23005 and XNR_RS19280 and XNR_RS23000 and XNR_RS05360 and XNR_RS17050 and XNR_RS28810 and XNR_RS12665 and XNR_RS19240 and XNR_RS07650 and XNR_RS08395 and XNR_RS08950 and XNR_RS01170 and XNR_RS05920 and XNR_RS25830 and XNR_RS09220 and XNR_RS03540 and XNR_RS05840 and XNR_RS09900 and XNR_RS00805 and XNR_RS19965 and XNR_RS08420 and XNR_RS15355 and XNR_RS08600.
- ATP [cytoplasm] + Maltotriose [extracellular] + H2O [cytoplasm] -> H+ [cytoplasm] + Maltotriose [cytoplasm] + ADP [cytoplasm] + Phosphate [cytoplasm]. Maltotriose transport via ABC system (EC 3.6.3), encoded by XNR_RS19270 and XNR_RS27815 and XNR_RS23010 and XNR_RS07800 and XNR_RS03830 and XNR_RS27810 and XNR_RS23005 and XNR_RS19280 and XNR_RS23000 and XNR_RS05360 and XNR_RS17050 and XNR_RS28810 and XNR_RS12665 and XNR_RS19240 and XNR_RS07650 and XNR_RS08395 and XNR_RS08950 and XNR_RS01170 and XNR_RS05920 and XNR_RS25830 and XNR_RS09220 and XNR_RS03540 and XNR_RS05840 and XNR_RS09900 and XNR_RS00805 and XNR_RS19965 and XNR_RS08420 and XNR_RS15355 and XNR_RS08600.
- ATP [cytoplasm] + Maltotetraose [extracellular] + H2O [cytoplasm] -> H+ [cytoplasm] + Maltotetraose [cytoplasm] + ADP [cytoplasm] + Phosphate [cytoplasm]. maltotetraose transport via ABC system (EC 3.6.3), encoded by XNR_RS19270 and XNR_RS27815 and XNR_RS23010 and XNR_RS07800 and XNR_RS03830 and XNR_RS27810 and XNR_RS23005 and XNR_RS19280 and XNR_RS23000 and XNR_RS05360 and XNR_RS17050 and XNR_RS28810 and XNR_RS12665 and XNR_RS19240 and XNR_RS07650 and XNR_RS08395 and XNR_RS08950 and XNR_RS01170 and XNR_RS05920 and XNR_RS25830 and XNR_RS09220 and XNR_RS03540 and XNR_RS05840 and XNR_RS09900 and XNR_RS00805 and XNR_RS19965 and XNR_RS08420 and XNR_RS15355 and XNR_RS08600.
- D-Mannose [extracellular] + H+ [extracellular] -> D-Mannose [cytoplasm] + H+ [cytoplasm]. D-mannose transport in via proton symport, no gene assigned.
- H+ [extracellular] + Melibiose [extracellular] -> Melibiose [cytoplasm] + H+ [cytoplasm]. melibiose transport in via symport, no gene assigned.
- H+ [extracellular] + Melibiitol [extracellular] -> H+ [cytoplasm] + Melibiitol [cytoplasm]. melibiitol transport in via symport, no gene assigned.
- Methanol [extracellular] <-> Methanol [cytoplasm]. Methanol reversible transport via diffusion, spontaneous (no gene).
- ATP [cytoplasm] + H2O [cytoplasm] + L-Methionine [extracellular] -> H+ [cytoplasm] + Phosphate [cytoplasm] + L-Methionine [cytoplasm] + ADP [cytoplasm]. L-methionine transport via ABC system, encoded by XNR_RS26230 and XNR_RS26225 and XNR_RS26220 and XNR_RS05360 and XNR_RS17050 and XNR_RS21140 and XNR_RS28810 and XNR_RS12260 and XNR_RS25170 and XNR_RS05730 and XNR_RS26215 and XNR_RS19240 and XNR_RS07650 and XNR_RS08395 and XNR_RS08950 and XNR_RS01170 and XNR_RS12035 and XNR_RS25830 and XNR_RS20410 and XNR_RS04845 and XNR_RS06685 and XNR_RS09220 and XNR_RS05840 and XNR_RS09900 and XNR_RS12195 and XNR_RS04630 and XNR_RS04955 and XNR_RS19965 and XNR_RS08420 and XNR_RS08425 and XNR_RS02475 and XNR_RS06690 and XNR_RS05645 and XNR_RS08600 and XNR_RS06865.
- D-Mannitol [extracellular] + ATP [cytoplasm] + H2O [cytoplasm] -> H+ [cytoplasm] + D-Mannitol [cytoplasm] + Phosphate [cytoplasm] + ADP [cytoplasm]. mannitol transport via ABC system, encoded by XNR_RS04800 and XNR_RS04805 and XNR_RS04810 and XNR_RS05360 and XNR_RS17050 and XNR_RS28810 and XNR_RS12665 and XNR_RS19240 and XNR_RS07650 and XNR_RS08395 and XNR_RS08950 and XNR_RS01170 and XNR_RS05920 and XNR_RS25830 and XNR_RS09220 and XNR_RS03540 and XNR_RS05840 and XNR_RS09900 and XNR_RS00805 and XNR_RS19965 and XNR_RS08420 and XNR_RS15355 and XNR_RS08600.
- H+ [extracellular] + Mn2+ [extracellular] -> Mn2+ [cytoplasm] + H+ [cytoplasm]. manganese (Mn+2) transport in via proton symport, encoded by XNR_RS20245.
- Nitrous oxide [extracellular] <-> Nitrous oxide [cytoplasm]. nitrious oxide transport via diffusion, spontaneous (no gene).
- NMN [extracellular] -> NMN [cytoplasm]. NMN permease, encoded by XNR_RS26805.
- ATP [cytoplasm] + Ornithine [extracellular] + H2O [cytoplasm] -> H+ [cytoplasm] + Phosphate [cytoplasm] + ADP [cytoplasm] + Ornithine [cytoplasm]. ornithine transport via ABC system (EC 3.6.3.21), encoded by XNR_RS08585 and XNR_RS08590 and XNR_RS08595 and XNR_RS05360 and XNR_RS17050 and XNR_RS28810 and XNR_RS12260 and XNR_RS25170 and XNR_RS05730 and XNR_RS05735 and XNR_RS26215 and XNR_RS19240 and XNR_RS07650 and XNR_RS08395 and XNR_RS08400 and XNR_RS08950 and XNR_RS05920 and XNR_RS04235 and XNR_RS12035 and XNR_RS25830 and XNR_RS20410 and XNR_RS04845 and XNR_RS06685 and XNR_RS09220 and XNR_RS05840 and XNR_RS09900 and XNR_RS04630 and XNR_RS04955 and XNR_RS19965 and XNR_RS08420 and XNR_RS08425 and XNR_RS02475 and XNR_RS05645 and XNR_RS08600.
- Orotate [extracellular] + 2 H+ [extracellular] -> Orotate [cytoplasm] + 2 H+ [cytoplasm]. Orotate transport via proton symport (2 H), encoded by XNR_RS02345 or XNR_RS17705 or XNR_RS06955.
- Phenylacetaldehyde [extracellular] + H+ [extracellular] <-> Phenylacetaldehyde [cytoplasm] + H+ [cytoplasm]. phenylacetaldehyde reversible transport via proton symport, no gene assigned.
- L-Phenylalanine [extracellular] + H+ [extracellular] <-> H+ [cytoplasm] + L-Phenylalanine [cytoplasm]. L-phenylalanine reversible transport via proton symport, encoded by XNR_RS21365 or XNR_RS21355 or XNR_RS08865 or XNR_RS21350.
- L-Proline [extracellular] + ATP [cytoplasm] + H2O [cytoplasm] -> Phosphate [cytoplasm] + H+ [cytoplasm] + ADP [cytoplasm] + L-Proline [cytoplasm]. L-proline transport via ABC system, encoded by (XNR_RS05360 and XNR_RS17050 and XNR_RS28810 and XNR_RS12260 and XNR_RS25170 and XNR_RS05730 and XNR_RS26215 and XNR_RS12665 and XNR_RS19240 and XNR_RS28755 and XNR_RS07650 and XNR_RS08395 and XNR_RS08400 and XNR_RS08950 and XNR_RS01170 and XNR_RS05920 and XNR_RS25830 and XNR_RS20410 and XNR_RS04845 and XNR_RS06685 and XNR_RS09220 and XNR_RS03540 and XNR_RS05840 and XNR_RS09900 and XNR_RS04955 and XNR_RS19965 and XNR_RS08420 and XNR_RS08425 and XNR_RS02475 and XNR_RS05645 and XNR_RS08600 and XNR_RS25835 and XNR_RS19245 and XNR_RS19250) or (XNR_RS25835 and XNR_RS19245 and XNR_RS05360 and XNR_RS17050 and XNR_RS28810 and XNR_RS25170 and XNR_RS26215 and XNR_RS12665 and XNR_RS19240 and XNR_RS07650 and XNR_RS08395 and XNR_RS08950 and XNR_RS01170 and XNR_RS05920 and XNR_RS12035 and XNR_RS25830 and XNR_RS09220 and XNR_RS03540 and XNR_RS05840 and XNR_RS09900 and XNR_RS04630 and XNR_RS08420 and XNR_RS08425 and XNR_RS02475 and XNR_RS05645 and XNR_RS08600).
- H+ [extracellular] + L-Proline [extracellular] <-> L-Proline [cytoplasm] + H+ [cytoplasm]. L-proline reversible transport via proton symport, encoded by XNR_RS08805 or XNR_RS06780 or XNR_RS06445 or XNR_RS00250 or XNR_RS15770 or XNR_RS01055 or XNR_RS08805 or XNR_RS06780 or XNR_RS06445 or XNR_RS00250 or XNR_RS15770 or XNR_RS01055.
- Putrescine [extracellular] + ATP [cytoplasm] + H2O [cytoplasm] -> H+ [cytoplasm] + Phosphate [cytoplasm] + Putrescine [cytoplasm] + ADP [cytoplasm]. putrescine transport via ABC system (EC 3.6.3.31), encoded by XNR_RS05845 and XNR_RS05875 and XNR_RS05845 and XNR_RS05875 and XNR_RS05360 and XNR_RS17050 and XNR_RS21140 and XNR_RS28810 and XNR_RS05730 and XNR_RS26215 and XNR_RS12665 and XNR_RS19240 and XNR_RS07650 and XNR_RS08395 and XNR_RS08950 and XNR_RS01170 and XNR_RS05920 and XNR_RS12035 and XNR_RS25830 and XNR_RS04845 and XNR_RS09220 and XNR_RS05840 and XNR_RS09900 and XNR_RS00805 and XNR_RS04955 and XNR_RS19965 and XNR_RS02475 and XNR_RS15355 and XNR_RS05645 and XNR_RS08600 and XNR_RS05835 and XNR_RS05830.
- Putrescine [extracellular] + H+ [extracellular] -> Putrescine [cytoplasm] + H+ [cytoplasm]. putrescine transport in via proton symport, encoded by XNR_RS20515.
- Raffinose [extracellular] + H+ [extracellular] -> Raffinose [cytoplasm] + H+ [cytoplasm]. raffinose transport in via symport, no gene assigned.
- ATP [cytoplasm] + D-Ribose [extracellular] + H2O [cytoplasm] -> H+ [cytoplasm] + Phosphate [cytoplasm] + ADP [cytoplasm] + D-Ribose [cytoplasm]. D-ribose transport via ABC system (EC 3.6.3.17), encoded by (XNR_RS01945 and XNR_RS08335 and XNR_RS16450 and XNR_RS03815 and XNR_RS04455 and XNR_RS19685 and XNR_RS02725 and XNR_RS01840 and XNR_RS08340 and XNR_RS01940 and XNR_RS08330 and XNR_RS01835 and XNR_RS08325 and XNR_RS04450 and XNR_RS01825) or (XNR_RS02735 and XNR_RS02730 and XNR_RS01945 and XNR_RS08335 and XNR_RS16450 and XNR_RS03815 and XNR_RS04455 and XNR_RS19685 and XNR_RS02725 and XNR_RS01840 and XNR_RS24125).
- ATP [cytoplasm] + L-Rhamnose [extracellular] + H2O [cytoplasm] -> L-Rhamnose [cytoplasm] + H+ [cytoplasm] + Phosphate [cytoplasm] + ADP [cytoplasm]. L-rhamnose transport via ABC system, encoded by SCO0808 and XNR_RS01835 and SCO0810 and XNR_RS01945 and XNR_RS08335 and XNR_RS16450 and XNR_RS03815 and XNR_RS04455 and XNR_RS19685 and XNR_RS02725 and XNR_RS01840.
- Salicin [extracellular] + Phosphoenolpyruvate [cytoplasm] -> Salicin 6-phosphate [cytoplasm] + Pyruvate [cytoplasm]. salicin transport via PEP:Pyr PTS, no gene assigned.
- ATP [cytoplasm] + D-Sorbitol [extracellular] + H2O [cytoplasm] -> H+ [cytoplasm] + D-Sorbitol [cytoplasm] + ADP [cytoplasm] + Phosphate [cytoplasm]. D-sorbitol transport via ABC system, encoded by XNR_RS04800 and XNR_RS04805 and XNR_RS04810 and XNR_RS05360 and XNR_RS17050 and XNR_RS28810 and XNR_RS12665 and XNR_RS19240 and XNR_RS07650 and XNR_RS08395 and XNR_RS08950 and XNR_RS01170 and XNR_RS05920 and XNR_RS25830 and XNR_RS09220 and XNR_RS03540 and XNR_RS05840 and XNR_RS09900 and XNR_RS00805 and XNR_RS19965 and XNR_RS08420 and XNR_RS15355 and XNR_RS08600.
- H+ [extracellular] + L-Serine [extracellular] <-> H+ [cytoplasm] + L-Serine [cytoplasm]. L-serine reversible transport via proton symport, no gene assigned.
- H+ [extracellular] + Shikimate [extracellular] -> Shikimate [cytoplasm] + H+ [cytoplasm]. shikimate transport in via proton symport, encoded by XNR_RS08805 or XNR_RS06780 or XNR_RS06445 or XNR_RS00250 or XNR_RS15770 or XNR_RS01055.
- 3 H+ [extracellular] + D-tartrate [extracellular] -> D-tartrate [cytoplasm] + 3 H+ [cytoplasm]. D-tartrate transport via proton symport (3 H), no gene assigned.
- ATP [cytoplasm] + H2O [cytoplasm] + Taurine [extracellular] -> H+ [cytoplasm] + Taurine [cytoplasm] + Phosphate [cytoplasm] + ADP [cytoplasm]. taurine transport via ABC system (EC 3.6.3.36), encoded by XNR_RS01180 and XNR_RS17050 and XNR_RS28810 and XNR_RS12260 and XNR_RS26215 and XNR_RS12665 and XNR_RS19240 and XNR_RS08950 and XNR_RS01170 and XNR_RS05920 and XNR_RS12035 and XNR_RS25830 and XNR_RS03540 and XNR_RS05840 and XNR_RS00805 and XNR_RS04955 and XNR_RS19965 and XNR_RS02475 and SCO7546.
- Thiamin [extracellular] + ATP [cytoplasm] + H2O [cytoplasm] -> H+ [cytoplasm] + Phosphate [cytoplasm] + Thiamin [cytoplasm] + ADP [cytoplasm]. thiamine transport via ABC system, encoded by XNR_RS05930 and XNR_RS05925 and XNR_RS05360 and XNR_RS17050 and XNR_RS28810 and XNR_RS12260 and XNR_RS25170 and XNR_RS26215 and XNR_RS12665 and XNR_RS19240 and XNR_RS07650 and XNR_RS08950 and XNR_RS01170 and XNR_RS05920 and XNR_RS25830 and XNR_RS20410 and XNR_RS04845 and XNR_RS09220 and XNR_RS03540 and XNR_RS05840 and XNR_RS00805 and XNR_RS02475 and XNR_RS15355 and XNR_RS05645 and XNR_RS08600.
- H+ [extracellular] + Thymidine [extracellular] <-> Thymidine [cytoplasm] + H+ [cytoplasm]. thymidine transport in via proton symport, reversible, no gene assigned.
- Thymine [cytoplasm] + H+ [extracellular] <-> H+ [cytoplasm] + Thymine [extracellular]. thymine transport out via proton antiport, reversible, no gene assigned.
- Trehalose [extracellular] + ATP [cytoplasm] + H2O [cytoplasm] -> H+ [cytoplasm] + Phosphate [cytoplasm] + Trehalose [cytoplasm] + ADP [cytoplasm]. trehalose transport via ABC system, encoded by (SCO1882 and XNR_RS27815 and XNR_RS23010 and XNR_RS09110 and XNR_RS07800 and XNR_RS03830 and XNR_RS04805 and XNR_RS23005) or (XNR_RS27805 and XNR_RS27810 and XNR_RS23005 and XNR_RS27815 and XNR_RS23010 and XNR_RS09110 and XNR_RS07800 and XNR_RS03830).
- L-Tryptophan [extracellular] + H+ [extracellular] <-> L-Tryptophan [cytoplasm] + H+ [cytoplasm]. L-tryptophan reversible transport via proton symport, encoded by XNR_RS21365 or XNR_RS21355 or XNR_RS08865 or XNR_RS21350.
- H+ [extracellular] + L-Tyrosine [extracellular] <-> L-Tyrosine [cytoplasm] + H+ [cytoplasm]. L-tyrosine reversible transport via proton symport, encoded by XNR_RS21365 or XNR_RS21355 or XNR_RS08865 or XNR_RS21350.
- H+ [extracellular] + Uracil [extracellular] <-> Uracil [cytoplasm] + H+ [cytoplasm]. uracil transport in via proton symport, reversible, encoded by XNR_RS26770 or XNR_RS04755.
- Urea [extracellular] <-> Urea [cytoplasm]. Urea transport via facilitate diffusion, encoded by SCO1659 or XNR_RS28535.
- H+ [extracellular] + Uridine [extracellular] <-> Uridine [cytoplasm] + H+ [cytoplasm]. uridine transport in via proton symport, reversible, no gene assigned.
- ATP [cytoplasm] + L-Valine [extracellular] + H2O [cytoplasm] -> H+ [cytoplasm] + L-Valine [cytoplasm] + Phosphate [cytoplasm] + ADP [cytoplasm]. L-valine transport via ABC system, encoded by (SCO0706 and SCO0707 and SCO0708 and XNR_RS08335 and XNR_RS29120 and XNR_RS24130 and XNR_RS04785 and XNR_RS19685 and XNR_RS24125 and XNR_RS29115 and XNR_RS24125 and XNR_RS04790) or (XNR_RS24145 and XNR_RS24140 and XNR_RS24135 and XNR_RS05360 and XNR_RS08335 and XNR_RS26215 and XNR_RS24130 and XNR_RS04785 and XNR_RS07650 and XNR_RS03815 and XNR_RS11220 and XNR_RS02475 and XNR_RS24125 and XNR_RS08600 and XNR_RS24130 and XNR_RS29115 and XNR_RS24125 and XNR_RS04790) or (XNR_RS29120 and XNR_RS26215 and XNR_RS24130 and XNR_RS04785 and XNR_RS03815 and XNR_RS02475 and XNR_RS24125 and XNR_RS29115 and XNR_RS24125 and XNR_RS04790 and SCO7183 and SCO7184 and SCO7185).
- H+ [extracellular] + Vanillate [extracellular] <-> Vanillate [cytoplasm] + H+ [cytoplasm]. Vanillate/proton symport transport, no gene assigned.
- H+ [extracellular] + Xanthine [extracellular] -> Xanthine [cytoplasm] + H+ [cytoplasm]. xanthine transport in via proton symport, encoded by XNR_RS04755 or XNR_RS03110 or XNR_RS00510.
- H+ [extracellular] + Xanthosine [extracellular] <-> Xanthosine [cytoplasm] + H+ [cytoplasm]. Xanthosine transport via proton symport, no gene assigned.
- D-Xylose [extracellular] + ATP [cytoplasm] + H2O [cytoplasm] -> H+ [cytoplasm] + D-Xylose [cytoplasm] + Phosphate [cytoplasm] + ADP [cytoplasm]. D-xylose transport via ABC system, encoded by XNR_RS03820 and XNR_RS16445 and XNR_RS05360 and XNR_RS01945 and XNR_RS08335 and XNR_RS24130 and XNR_RS16450 and XNR_RS03815 and XNR_RS04455 and XNR_RS19685 and XNR_RS02725 and XNR_RS01840 and XNR_RS02475 and XNR_RS16455 and XNR_RS03810.
- ATP [cytoplasm] + Xylitol [extracellular] + H2O [cytoplasm] -> H+ [cytoplasm] + Xylitol [cytoplasm] + Phosphate [cytoplasm] + ADP [cytoplasm]. xylitol transport via ABC system, encoded by XNR_RS04800 and XNR_RS04805 and XNR_RS04810 and XNR_RS05360 and XNR_RS17050 and XNR_RS28810 and XNR_RS12665 and XNR_RS19240 and XNR_RS07650 and XNR_RS08395 and XNR_RS08950 and XNR_RS01170 and XNR_RS05920 and XNR_RS25830 and XNR_RS09220 and XNR_RS03540 and XNR_RS05840 and XNR_RS09900 and XNR_RS00805 and XNR_RS19965 and XNR_RS08420 and XNR_RS15355 and XNR_RS08600.
- ATP [cytoplasm] + L-Arginine [extracellular] + H2O [cytoplasm] -> H+ [cytoplasm] + Phosphate [cytoplasm] + ADP [cytoplasm] + L-Arginine [cytoplasm]. L-arginine transport via ABC system (EC 3.6.3.21), encoded by XNR_RS08585 and XNR_RS08590 and XNR_RS08595 and XNR_RS05360 and XNR_RS17050 and XNR_RS28810 and XNR_RS12260 and XNR_RS25170 and XNR_RS05730 and XNR_RS05735 and XNR_RS26215 and XNR_RS19240 and XNR_RS07650 and XNR_RS08395 and XNR_RS08400 and XNR_RS08950 and XNR_RS05920 and XNR_RS04235 and XNR_RS12035 and XNR_RS25830 and XNR_RS20410 and XNR_RS04845 and XNR_RS06685 and XNR_RS09220 and XNR_RS05840 and XNR_RS09900 and XNR_RS04630 and XNR_RS04955 and XNR_RS19965 and XNR_RS08420 and XNR_RS08425 and XNR_RS02475 and XNR_RS05645 and XNR_RS08600.
- H+ [extracellular] + L-Arginine [cytoplasm] -> H+ [cytoplasm] + L-Arginine [extracellular]. L-arginine transport out via proton antiport, encoded by XNR_RS27345.
- H+ [extracellular] + Citrate [cytoplasm] -> Citrate [extracellular] + H+ [cytoplasm]. citrate transport out via proton antiport, no gene assigned.
- Succinate [cytoplasm] + Citrate [extracellular] -> Citrate [cytoplasm] + Succinate [extracellular]. Citrate transport via succinate antiport, encoded by XNR_RS23455.
- Succinate [extracellular] + 2 H+ [extracellular] -> 2 H+ [cytoplasm] + Succinate [cytoplasm]. succinate transport via proton symport (2 H), encoded by XNR_RS02345 or XNR_RS17705 or XNR_RS06955.
- ATP [cytoplasm] + L-Cysteine [extracellular] + H2O [cytoplasm] -> H+ [cytoplasm] + L-Cysteine [cytoplasm] + Phosphate [cytoplasm] + ADP [cytoplasm]. L-cysteine uptake via ABC system (EC 3.6.3.21), encoded by XNR_RS00830 or XNR_RS22155 or XNR_RS28645 or XNR_RS28640 or XNR_RS20920 or XNR_RS06875 or XNR_RS06870 or XNR_RS27685 or XNR_RS27915 or XNR_RS14555 or XNR_RS01720 or XNR_RS22160.
- ATP [cytoplasm] + L-Cysteine [cytoplasm] + H2O [cytoplasm] -> H+ [cytoplasm] + L-Cysteine [extracellular] + Phosphate [cytoplasm] + ADP [cytoplasm]. L-cysteine export via ABC system, encoded by XNR_RS00830 or XNR_RS22155 or XNR_RS28645 or XNR_RS28640 or XNR_RS20920 or XNR_RS06875 or XNR_RS06870 or XNR_RS27685 or XNR_RS27915 or XNR_RS14555 or XNR_RS01720 or XNR_RS22160.
- L-Cysteine [cytoplasm] -> L-Cysteine [extracellular]. L-cysteine export via facilitated transport, encoded by SCO2756.
- ATP [cytoplasm] + H2O [cytoplasm] + L-Lysine [extracellular] -> H+ [cytoplasm] + Phosphate [cytoplasm] + ADP [cytoplasm] + L-Lysine [cytoplasm]. L-lysine transport via ABC system (EC 3.6.3.21), encoded by XNR_RS08585 and XNR_RS08590 and XNR_RS08595 and XNR_RS05360 and XNR_RS17050 and XNR_RS28810 and XNR_RS12260 and XNR_RS25170 and XNR_RS05730 and XNR_RS05735 and XNR_RS26215 and XNR_RS19240 and XNR_RS07650 and XNR_RS08395 and XNR_RS08400 and XNR_RS08950 and XNR_RS05920 and XNR_RS04235 and XNR_RS12035 and XNR_RS25830 and XNR_RS20410 and XNR_RS04845 and XNR_RS06685 and XNR_RS09220 and XNR_RS05840 and XNR_RS09900 and XNR_RS04630 and XNR_RS04955 and XNR_RS19965 and XNR_RS08420 and XNR_RS08425 and XNR_RS02475 and XNR_RS05645 and XNR_RS08600.
- H+ [extracellular] + L-Lysine [cytoplasm] -> H+ [cytoplasm] + L-Lysine [extracellular]. L-lysine transport out via proton antiport, encoded by XNR_RS27345.
- L-Lysine [extracellular] + H+ [extracellular] -> L-Lysine [cytoplasm] + H+ [cytoplasm]. L-lysine transport in via proton symport, encoded by XNR_RS21365 or XNR_RS21355 or XNR_RS08865 or XNR_RS21350.
- L-Malate [extracellular] + 2 H+ [extracellular] -> 2 H+ [cytoplasm] + L-Malate [cytoplasm]. Malate transport via proton symport (2 H), encoded by XNR_RS02345 or XNR_RS17705 or XNR_RS06955.
- L-Malate [cytoplasm] + H+ [extracellular] -> L-Malate [extracellular] + H+ [cytoplasm]. L-malate transport out via proton antiport, no gene assigned.
- ATP [cytoplasm] + Spermidine [extracellular] + H2O [cytoplasm] -> Spermidine [cytoplasm] + Phosphate [cytoplasm] + ADP [cytoplasm] + H+ [cytoplasm]. spermidine transport via ABC system (EC 3.6.3.31), encoded by XNR_RS05845 and XNR_RS05875 and XNR_RS05845 and XNR_RS05875 and XNR_RS05360 and XNR_RS17050 and XNR_RS21140 and XNR_RS28810 and XNR_RS05730 and XNR_RS26215 and XNR_RS12665 and XNR_RS19240 and XNR_RS07650 and XNR_RS08395 and XNR_RS08950 and XNR_RS01170 and XNR_RS05920 and XNR_RS12035 and XNR_RS25830 and XNR_RS04845 and XNR_RS09220 and XNR_RS05840 and XNR_RS09900 and XNR_RS00805 and XNR_RS04955 and XNR_RS19965 and XNR_RS02475 and XNR_RS15355 and XNR_RS05645 and XNR_RS08600 and XNR_RS05835 and XNR_RS05830.
- H+ [extracellular] + Spermidine [cytoplasm] -> Spermidine [extracellular] + H+ [cytoplasm]. spermidine transport out via proton antiport, encoded by SCO1918.
- ATP [cytoplasm] + L-Threonine [extracellular] + H2O [cytoplasm] -> H+ [cytoplasm] + L-Threonine [cytoplasm] + Phosphate [cytoplasm] + ADP [cytoplasm]. L-threonine transport via ABC system, encoded by (SCO0706 and SCO0707 and SCO0708 and XNR_RS08335 and XNR_RS29120 and XNR_RS24130 and XNR_RS04785 and XNR_RS19685 and XNR_RS24125 and XNR_RS29115 and XNR_RS24125 and XNR_RS04790) or (XNR_RS24145 and XNR_RS24140 and XNR_RS24135 and XNR_RS05360 and XNR_RS08335 and XNR_RS26215 and XNR_RS24130 and XNR_RS04785 and XNR_RS07650 and XNR_RS03815 and XNR_RS11220 and XNR_RS02475 and XNR_RS24125 and XNR_RS08600 and XNR_RS24130 and XNR_RS29115 and XNR_RS24125 and XNR_RS04790) or (XNR_RS29120 and XNR_RS26215 and XNR_RS24130 and XNR_RS04785 and XNR_RS03815 and XNR_RS02475 and XNR_RS24125 and XNR_RS29115 and XNR_RS24125 and XNR_RS04790 and SCO7183 and SCO7184 and SCO7185).
- H+ [extracellular] + L-Threonine [cytoplasm] -> L-Threonine [extracellular] + H+ [cytoplasm]. L-threonine efflux transport via proton antiport, encoded by XNR_RS11325.

Subsystem: Transport, Membrane